One subsystem of KBase model GCF_000145255.1, a genome-scale metabolic model of Gallionella capsiferriformans ES-2: 37 reactions and 33 genes.
The model file names no subsystems; reactions are grouped by the subsystem or pathway that their identifiers have in BiGG, VMH, KEGG or MetaCyc, so a group may be only a fragment of its pathway.

- PRPP + HYXN => PPi + H+ + IMP in the cytosol. IMP:diphosphate phospho-D-ribosyltransferase (EC 2.4.2.8), encoded by GALF_RS06025.
- GTP + L-Aspartate + IMP => Phosphate + GDP + 2 H+ + Adenylosuccinate in the cytosol. IMP:L-aspartate ligase (GDP-forming) (EC 6.3.4.4), encoded by GALF_RS06280.
- Adenylosuccinate <=> AMP + Fumarate in the cytosol. N6-(1,2-dicarboxyethyl)AMP AMP-lyase (fumarate-forming) (EC 4.3.2.2), encoded by GALF_RS11450.
- SAICAR <=> H+ + Fumarate + AICAR in the cytosol. 1-(5'-Phosphoribosyl)-5-amino-4-(N-succinocarboxamide)-imidazole AMP-lyase (EC 4.3.2.2), encoded by GALF_RS11450.
- 10-Formyltetrahydrofolate + AICAR <=> Tetrahydrofolate + FAICAR in the cytosol. 10-Formyltetrahydrofolate:5'-phosphoribosyl-5-amino-4-imidazolecarboxamide formyltransferase (EC 2.1.2.3), encoded by GALF_RS13260.
- 10-Formyltetrahydrofolate + GAR <=> H+ + Tetrahydrofolate + N-Formyl-GAR in the cytosol. 10-Formyltetrahydrofolate:5'-phosphoribosylglycinamide formyltransferase (EC 2.1.2.2), encoded by GALF_RS11820.
- H2O + ATP + L-Glutamine + N-Formyl-GAR => ADP + Phosphate + L-Glutamate + H+ + 5'-Phosphoribosylformylglycinamidine in the cytosol. 5'-Phosphoribosylformylglycinamide:L-glutamine amido-ligase (ADP-forming) (EC 6.3.5.3), encoded by GALF_RS02650.
- ATP + 5'-Phosphoribosylformylglycinamidine <=> ADP + Phosphate + H+ + AIR in the cytosol. 2-(Formamido)-N1-(5-phosphoribosyl)acetamidine cyclo-ligase (ADP-forming) (EC 6.3.3.1), encoded by GALF_RS11815.
- H2O + IMP <=> FAICAR in the cytosol. IMP 1,2-hydrolase (decyclizing) (EC 2.1.2.3, 3.5.4.10), encoded by GALF_RS13260.
- H2O + NAD + IMP <=> NADH + H+ + XMP in the cytosol. IMP:NAD+ oxidoreductase (EC 1.1.1.205), encoded by GALF_RS04210.
- H2O + ATP + L-Glutamine + XMP => PPi + AMP + L-Glutamate + 3 H+ + GMP in the cytosol. Xanthosine-5'-phosphate:L-glutamine amido-ligase (AMP-forming) (EC 6.3.5.2), encoded by GALF_RS04215.
- ATP + H+ + GMP <=> ADP + GDP in the cytosol. ATP:GMP phosphotransferase (EC 2.7.4.8), encoded by GALF_RS01985 and GALF_RS13730.
- H2O + Guanosine 3',5'-bis(diphosphate) => PPi + GDP in the cytosol. guanosine-3',5'-bis(diphosphate) 3'-diphosphohydrolase (EC 3.1.7.2), encoded by GALF_RS01975.
- ATP + AMP + H+ <=> 2 ADP in the cytosol. ATP:AMP phosphotransferase (EC 2.7.4.3), encoded by GALF_RS03330.
- H+ + 5'-Phosphoribosyl-4-carboxy-5-aminoimidazole => CO2 + AIR in the cytosol. 1-(5-Phospho-D-ribosyl)-5-amino-4-imidazolecarboxylate carboxy-lyase (EC 4.1.1.21), encoded by GALF_RS00200 or GALF_RS00200.
- 5-Hydroxy-2-oxo-4-ureido-2,5-dihydro-1H-imidazole-5-carboxylate => CO2 + (R)-Allantoin in the cytosol. rxn04457, no gene assigned.
- PRPP + Adenine => PPi + AMP + H+ in the cytosol. AMP:diphosphate phospho-D-ribosyltransferase (EC 2.4.2.7, 2.4.2.8), encoded by GALF_RS03120.
- H2O + L-Glutamine + PRPP => PPi + L-Glutamate + H+ + 5-Phosphoribosylamine in the cytosol. 5-phosphoribosylamine:diphosphate phospho-alpha-D-ribosyltransferase (glutamate-amidating) (EC 2.4.2.14), encoded by GALF_RS02560.
- ATP + Glycine + 5-Phosphoribosylamine => ADP + Phosphate + H+ + GAR in the cytosol. 5-Phospho-D-ribosylamine:glycine ligase (ADP-forming) (EC 6.3.4.13), encoded by GALF_RS13255.
- ATP + GDP <=> ADP + GTP in the cytosol. ATP:GDP phosphotransferase (EC 2.7.4.6), encoded by GALF_RS07010.
- H2O + AppppA => 2 ADP in the cytosol. P1,P4-bis(5'-adenosyl)-tetraphosphate nucleotidebisphosphohydrolase (EC 3.6.1.41), encoded by GALF_RS14030.
- ATP + H+ + dGMP <=> ADP + dGDP in the cytosol. ATP:(d)GMP phosphotransferase (EC 2.7.4.12, 2.7.4.8), encoded by GALF_RS01985 and GALF_RS13730.
- ATP + dGDP <=> ADP + dGTP in the cytosol. ATP:dGDP phosphotransferase (EC 2.7.4.6), encoded by GALF_RS07010.
- H2O + dGTP <=> Deoxyguanosine + Triphosphate in the cytosol. dGTP triphosphohydrolase (EC 3.1.5.1), encoded by GALF_RS00830.
- PRPP + Guanine => PPi + H+ + GMP in the cytosol. GMP:diphosphate 5-phospho-alpha-D-ribosyltransferase (EC 2.4.2.22, 2.4.2.7, 2.4.2.8), encoded by GALF_RS06025.
- ATP + L-Aspartate + 5'-Phosphoribosyl-4-carboxy-5-aminoimidazole => ADP + Phosphate + H+ + SAICAR in the cytosol. 1-(5-Phosphoribosyl)-5-amino-4-carboxyimidazole:L-aspartate ligase (ADP-forming) (EC 6.3.2.6), encoded by GALF_RS00205.
- PRPP + XAN => PPi + H+ + XMP in the cytosol. XMP:pyrophosphate phosphoribosyltransferase (EC 2.4.2.22, 2.4.2.8), encoded by GALF_RS06025.
- ATP + IDP <=> ADP + ITP in the cytosol. ATP:IDP phosphotransferase (EC 2.7.4.6), encoded by GALF_RS07010.
- H2O + ADPribose => AMP + 2 H+ + ribose-5-phosphate in the cytosol. ADPribose ribophosphohydrolase (EC 3.6.1.-, 3.6.1.13, 3.6.1.21), encoded by GALF_RS10585.
- ADP + trdrd => H2O + dADP + trdox in the cytosol. 2'-Deoxyadenosine 5'-diphosphate:oxidized-thioredoxin 2'-oxidoreductase (EC 1.17.4.1), encoded by GALF_RS01905 or GALF_RS01900.
- ATP + H+ + dAMP <=> ADP + dADP in the cytosol. ATP:dAMP phosphotransferase (EC 2.7.4.11, 2.7.4.3), encoded by GALF_RS03330.
- ATP + dADP <=> ADP + dATP in the cytosol. ATP:dADP phosphotransferase (EC 2.7.4.6), encoded by GALF_RS07010.
- ATP + Sulfate <=> PPi + APS in the cytosol. ATP:sulfate adenylyltransferase (EC 2.7.7.4), encoded by GALF_RS09875 or GALF_RS09870.
- ATP + APS <=> ADP + 3-phosphoadenylylsulfate + H+ in the cytosol. ATP:adenylylsulfate 3'-phosphotransferase (EC 2.7.1.25), encoded by GALF_RS05865.
- ATP + GTP <=> AMP + 2 H+ + Guanosine 5'-triphosphate,3'-diphosphate in the cytosol. ATP:GTP 3'-diphosphotransferase (EC 2.7.6.5), encoded by GALF_RS01570 or GALF_RS01975.
- ATP => PPi + H+ + cAMP in the cytosol. ATP diphosphate-lyase (cyclizing; 3',5'-cyclic-AMP-forming) (EC 4.6.1.1), encoded by (GALF_RS05505 and GALF_RS10780 and GALF_RS15085 and GALF_RS06560 and GALF_RS15020) or (GALF_RS05505 and GALF_RS10780 and GALF_RS15085 and GALF_RS06560 and GALF_RS15020).
- GDP + trdrd => H2O + dGDP + trdox in the cytosol. 2'-Deoxyguanosine 5'-diphosphate:oxidized-thioredoxin 2'-oxidoreductase (EC 1.17.4.1), encoded by GALF_RS01905 or GALF_RS01900.

Genes: GALF_RS06025, GALF_RS11450, GALF_RS05865, GALF_RS01975, GALF_RS03330, GALF_RS00200, GALF_RS04215, GALF_RS03120, GALF_RS02560, GALF_RS07010, GALF_RS06280, GALF_RS00830, GALF_RS14030, GALF_RS01985, GALF_RS13730, GALF_RS00205, GALF_RS13260, GALF_RS10585, GALF_RS13255, GALF_RS01905, GALF_RS01900, GALF_RS09875, GALF_RS09870, GALF_RS01570, GALF_RS05505, GALF_RS10780, GALF_RS15085, GALF_RS06560, GALF_RS15020, GALF_RS11815, GALF_RS04210, GALF_RS02650, GALF_RS11820

Subsystem: Purine metabolism